One subsystem of Model Exported from COBRA Toolbox (emilpaulitz/PCM), a genome-scale metabolic model of an organism or community that the file does not name: 3 reactions and 7 genes.

reaction | equation | compartment | EC | gene rule | PMID
APS reductase | 2 Glutathione + Adenosine 5-phosphosulfate → Adenosine 5-monophosphate + 2 H+, proton + Sulfite + Glutathione disulfide | chloroplast | 1.8.4.9 | ATZin9_1G54680 or ATZin9_4G15400 or ATZin9_4G29540 | -
ATP sulfurylase | Adenosine 5-triphosphate + Sulfate + H+, proton → Diphosphate, Pyrophosphate + Adenosine 5-phosphosulfate | chloroplast | 2.7.7.4 | ATZin9_3G32050 or ATZin9_4G22360 or ATZin9_5G42630 | -
SO3 reductase | 7 H+, proton + Sulfite + 6 Reduced ferredoxin → 3 H2O, water + 6 Oxidized ferredoxin + Hydrosulfide | chloroplast | 1.8.7.1 | ATZin9_5G13420 | -

Genes: ATZin9_1G54680, ATZin9_4G15400, ATZin9_4G29540, ATZin9_3G32050, ATZin9_4G22360, ATZin9_5G42630, ATZin9_5G13420

Subsystem: sulfur assimilation